De Novo Triacylglycerol Biosynthesis TG(20:1(11Z)/14:0/22:5(4Z,7Z,10Z,13Z,16Z)) (PW137763)

Organism: Mus musculus
Category: Metabolic
Propagated by homology from PW023450

Description:
A triglyceride (TG, triacylglycerol, TAG, or triacylglyceride) is an ester derived from glycerol and three fatty acids. Triglycerides are the main constituents of body fat in humans and other animals, as well as vegetable fat. They are also present in the blood to enable the bidirectional transference of adipose fat and blood glucose from the liver, and are a major component of human skin oils. (Wikipedia) De novo biosynthesis of triglycerides is also known as the phosphatidic acid pathway, and it is mainly associated with the liver and adipose tissue. All membrane-localized enzymes are coloured dark green in the image. First, dihydroxyacetone phosphate (or glycerone phosphate) from glycolysis is used by the cytosolic enzyme glycerol-3-phosphate dehydrogenase [NAD(+)] to synthesize sn-glycerol 3-phosphate. Second, the mitochondrial outer membrane enzyme glycerol-3-phosphate acyltransferase esterifies an acyl-group to the sn-1 position of sn-glycerol 3-phosphate to form 1-acyl-sn-glycerol 3-phosphate (lysophosphatidic acid or LPA). The next three steps are localized to the endoplasmic reticulum membrane. The enzyme 1-acyl-sn-glycerol-3-phosphate acyltransferase converts LPA into phosphatidic acid (1,2-diacyl-sn-glycerol 3-phosphate) by esterifying an acyl-group to the sn-2 position of the glycerol backbone. Next, magnesium-dependent phosphatidate phosphatase catalyzes the conversion of phosphatidic acid into diacylglycerol. Last, the enzyme diacylglycerol O-acyltransferase synthesizes triacylglycerol from diacylglycerol and a fatty acyl-CoA.

Reactions among these elements:
1. Dihydroxyacetone phosphate + NADH => Glycerol 3-phosphate + NAD; catalyst: Glycerol-3-phosphate dehydrogenase [NAD(+)], cytoplasmic (Gpd1)
2. Gondoyl-CoA + Glycerol 3-phosphate => Coenzyme A + LysoPA(20:1(11Z)/0:0); catalyst: Glycerol-3-phosphate acyltransferase (Gpam)
3. LysoPA(20:1(11Z)/0:0) + Tetradecanoyl-CoA  => Coenzyme A + PA(20:1(11Z)/14:0); catalyst: 1-Acyl-sn-glycerol-3-phosphate acyltransferase
4. PA(20:1(11Z)/14:0) + Water => DG(20:1(11Z)/14:0/0:0) + Phosphate; catalyst: Phosphatidate phosphatase
5. DG(20:1(11Z)/14:0/0:0) + Osbondoyl-CoA => TG(20:1(11Z)/14:0/22:5(4Z,7Z,10Z,13Z,16Z)) + Coenzyme A; catalyst: Diacylglycerol O-acyltransferase

Proteins:
Glycerol-3-phosphate dehydrogenase [NAD(+)], cytoplasmic (Gpd1, P13707); Glycerol-3-phosphate dehydrogenase [NAD(+)], cytoplasmic (Gpd1, Q5DTS5); Glycerol-3-phosphate acyltransferase; 1-acyl-sn-glycerol-3-phosphate acyltransferase

Genes in the diagram:
Gpam, Agpat1, Lpin1, Dgat1

Metabolites:
Coenzyme A; DG(20:1(11Z)/14:0/0:0); Dihydroxyacetone phosphate; Glycerol 3-phosphate; Gondoyl-CoA; Hydrogen Ion; LysoPA(20:1(11Z)/0:0); NAD; NADH; Osbondoyl-CoA; PA(20:1(11Z)/14:0); Phosphate; Tetradecanoyl-CoA ; TG(20:1(11Z)/14:0/22:5(4Z,7Z,10Z,13Z,16Z)); Water